Reactions with no subsystem in Photobacterium profundum SS9 (part 1 of 3)
Subsystem of Photobacterium profundum SS9 (ModelSEED/ProjectNotebooks), a genome-scale metabolic model of Photobacterium profundum SS9. It holds 431 reactions and 280 genes.

1. Cystathionine L-homocysteine-lyase (deaminating), EC 4.4.1.8
   H2O + Cystathionine → NH3 + Homocysteine + Pyruvate  (cytosol)
   Genes: peg_488

2. D-Amino acid dehydrogenase, EC 1.4.99.1
   H2O + FAD + D-Alanine ⇌ NH3 + FADH2 + Pyruvate  (cytosol)
   Genes: peg_1708

3. 2-Acetolactate pyruvate-lyase (carboxylating), EC 2.2.1.6
   ALCTT + TPP ⇌ 2-Hydroxyethyl-ThPP + Pyruvate  (cytosol)
   Genes: peg_2653 or peg_2652 or peg_5770 or peg_5769

4. rxn05938, EC 1.2.7.1
   Reducedferredoxin + CO2 + H+ + Acetyl-CoA ⇌ Oxidizedferredoxin + CoA + Pyruvate  (cytosol)
   Genes: peg_4255

5. Ferredoxin:NADP+ oxidoreductase, EC 1.18.1.2
   NADP + Reducedferredoxin + H+ ⇌ NADPH + Oxidizedferredoxin  (cytosol)
   Genes: peg_2461

6. (S)-2-Aceto-2-hydroxybutanoate pyruvate-lyase (carboxylating), EC 2.2.1.6
   2-Oxobutyrate + 2-Hydroxyethyl-ThPP ⇌ TPP + 2-Aceto-2-hydroxybutanoate  (cytosol)
   Genes: peg_2653 or peg_2652 or peg_5770 or peg_5769

7. Biomass
   3.88199e-05 Fe2+ + 6.75128e-06 CMP + 0.5 Protein + 4.90725e-06 Tetrahydrofolate + 1.15902e-05 Dianteisoheptadecanoylphosphatidylethanolamine + 3.28386e-06 NAD + 5.78168e-06 Riboflavin + 2.77639e-06 FAD + 5.43478e-05 Ca2+ + 5.4484e-06 S-Adenosyl-L-methionine + 0.05 mRNA + 2.93376e-06 NADP + 1.15902e-05 Diisoheptadecanoylphosphatidylethanolamine + 6.00528e-06 GMP + 40 ATP + 3.95257e-05 Mn2+ + 2.26449e-05 Sulfate + 1.23518e-05 PPi + 4.52899e-06 CTP + 3.45066e-05 Cu2+ + 3.54057e-06 Heme + 5.92698e-06 Isoheptadecanoylcardiolipin (B. subtilis) + 3.09674e-06 2-Demethylmenaquinone 8 + 8.83704e-06 Pyridoxal phosphate + 4.1806e-06 GTP + 6.08939e-06 ACP + 4.75692e-06 5-Methyltetrahydrofolate + 6.21118e-05 Cl- + 5.57414e-05 K+ + 1.49844e-05 core oligosaccharide lipid A + 5.69995e-06 Stearoylcardiolipin (B. subtilis) + 7.10429e-06 GSH + 3.03619e-06 Menaquinone 8 + 1.11557e-05 phosphatidylethanolamine dioctadecanoyl + 2.84544e-06 CoA + 1.11259e-05 Dianteisoheptadecanoylphosphatidylglycerol + 6.28299e-06 AMP + 3.34448e-05 Zn2+ + 4.61553e-06 10-Formyltetrahydrofolate + 1.46886e-05 Spermidine + 2.41546e-05 Putrescine + 1.37677e-06 Calomide + 2.39418e-06 Siroheme + 6.76407e-05 Bactoprenyl diphosphate + 9.05797e-05 Mg + 2.99437e-06 Ubiquinone-8 + 3.6846e-05 Co2+ + 3.88199e-05 fe3 + 0.025 DNA + 4.92951e-06 GDP + 5.42123e-06 CDP + 40 H2O + 5.92698e-06 Anteisoheptadecanoylcardiolipin (B. subtilis) + 1.11259e-05 Diisoheptadecanoylphosphatidylglycerol + 3.15338e-05 Peptidoglycan polymer (n subunits) + 5.13927e-06 TPP + 1.0725e-05 Phosphatidylglycerol dioctadecanoyl → 40 Phosphate + 1.37677e-06 Cobinamide + 40 ADP + 40 H+ + 6.08939e-06 apo-ACP + 3.15338e-05 Peptidoglycan polymer (n-1 subunits) + 1.37677e-06 Dimethylbenzimidazole + Biomass  (cytosol)
   Genes: BOF

8. Peptidoglycan subunit synthesis
   Undecaprenyl-diphospho-N-acetylmuramoyl--N-acetylglucosamine-L-ala-D-glu-meso-2-6-diaminopimeloyl-D-ala-D-ala + Peptidoglycan polymer (n-1 subunits) ⇌ Peptidoglycan polymer (n subunits) + Bactoprenyl diphosphate  (cytosol)
   Genes: peg_2498 or peg_664

9. 4-amino-5-hydroxymethyl-2-methylpyrimidine synthetase
   H2O + AIR ⇌ Phosphate + Toxopyrimidine + 0.5 O2 + Glycolaldehyde + 2 H+  (cytosol)
   Genes: peg_2323

10. Salicin 6-phosphate glucohydrolase
   H2O + Salicin-6P ⇌ D-glucose-6-phosphate + Saligenin  (cytosol)
   Genes: peg_2726

11. D-Glucose-6-phosphate ketol-isomerase, EC 5.3.1.9
   D-glucose-6-phosphate ⇌ D-fructose-6-phosphate  (cytosol)
   Genes: peg_5535

12. D-Mannose-6-phosphate ketol-isomerase, EC 5.3.1.8
   D-mannose-6-phosphate ⇌ D-fructose-6-phosphate  (cytosol)
   Genes: peg_4987

13. D-Mannitol-1-phosphate:NAD+ 5-oxidoreductase, EC 1.1.1.17
   NAD + D-mannitol-1-phosphate ⇌ NADH + H+ + D-fructose-6-phosphate  (cytosol)
   Genes: peg_383

14. Arbutin 6-phosphate glucohydrolase, EC 3.2.1.86
   H2O + Arbutin-6P ⇌ D-glucose-6-phosphate + Quinol  (cytosol)
   Genes: peg_2726

15. 6-Phospho-beta-D-glucosyl-(1,4)-D-gluxose glucohydrolase, EC 3.2.1.86
   cellobiose 6-phoshate + H2O ⇌ D-Glucose + D-glucose-6-phosphate  (cytosol)
   Genes: peg_2726

16. beta-glucosidase, EC 3.2.1.21
   H2O + beta-Methylglucoside ⇌ D-Glucose + Methanol  (cytosol)
   Genes: peg_2139

17. beta-glucosidase (methyl-alpha-D-glucoside), EC 3.2.1.21
   alpha-Methyl-D-glucoside + H2O ⇌ D-Glucose + Methanol  (cytosol)
   Genes: peg_2139

18. Lactose galactohydrolase, EC 3.2.1.108, 3.2.1.23
   H2O + LACT ⇌ D-Glucose + Galactose  (cytosol)
   Genes: peg_38

19. xylose isomerase, EC 5.3.1.5
   D-Glucose ⇌ D-Fructose  (cytosol)
   Genes: peg_2686

20. diacylglycerol kinase (n-C16:1), EC 2.7.1.107
   ATP + 1,2-Diacyl-sn-glycerol dihexadec-9-enoyl ⇌ 1,2-dihexadec-9-enoyl-sn-glycerol 3-phosphate + ADP  (cytosol)
   Genes: peg_260

21. Phospholipase A1 (phosphatidate, n-C16:1) (periplasm), EC 3.1.1.32
   1,2-dihexadec-9-enoyl-sn-glycerol 3-phosphate + H2O ⇌ hexadecenoate + H+ + 2-hexadec-9-enoyl-sn-glycerol 3-phosphate  (cytosol)
   Genes: peg_3553

22. Phospholipase A2 (phosphatidate, n-C16:1) (periplasm), EC 3.1.1.4
   1,2-dihexadec-9-enoyl-sn-glycerol 3-phosphate + H2O ⇌ 1-hexadec-9-enoyl-sn-glycerol 3-phosphate + hexadecenoate + H+  (cytosol)
   Genes: peg_3553

23. Phospholipase A1 (phosphatidylethanolamine, n-C16:1) (periplasm), EC 3.1.1.32
   H2O + phosphatidylethanolamine dihexadec-9enoyl ⇌ 2-Acyl-sn-glycero-3-phosphoethanolamine hexadec-9-enoyl + hexadecenoate + H+  (cytosol)
   Genes: peg_3553

24. Phospholipase A1 (phosphatidylglycerol, n-C16:1) (periplasm), EC 3.1.1.32
   H2O + Phosphatidylglycerol dihexadec-9-enoyl ⇌ hexadecenoate + H+ + 2-Acyl-sn-glycero-3-phosphoglycerol hexadec-9-enoyl  (cytosol)
   Genes: peg_3553

25. Phospholipase A2 (phosphatidylethanolamine, n-C16:1) (periplasm), EC 3.1.1.4
   H2O + phosphatidylethanolamine dihexadec-9enoyl ⇌ 1-Acyl-sn-glycero-3-phosphoethanolamine hexadec-9-enoyl + hexadecenoate + H+  (cytosol)
   Genes: peg_3553

26. Phospholipase A2 (phosphatidylglycerol, n-C16:1) (periplasm), EC 3.1.1.4
   H2O + Phosphatidylglycerol dihexadec-9-enoyl ⇌ 1-Acyl-sn-glycero-3-phosphoglycerol hexadec-9-enoyl + hexadecenoate + H+  (cytosol)
   Genes: peg_3553

27. fatty-acid--CoA ligase (hexadecenoate), peroxisomal
   ATP + hexadecenoate + H+ + CoA → AMP + Hexadecenoyl-CoA + PPi  (cytosol)
   Genes: peg_3313 or peg_2651 or peg_3716 or peg_548 or peg_15 or peg_3538

28. Lysophospholipase L2 (2-acylglycerophosphotidate, n-C16:1), EC 3.1.1.5
   H2O + 2-hexadec-9-enoyl-sn-glycerol 3-phosphate ⇌ Glycerol-3-phosphate + hexadecenoate + H+  (cytosol)
   Genes: peg_2055 or peg_2355

29. Glycerophosphodiester phosphodiesterase (Glycerophosphoglycerol), EC 3.1.4.46
   H2O + Glycerophosphoglycerol ⇌ Glycerol-3-phosphate + Glycerol  (cytosol)
   Genes: peg_3338 or peg_1082 or peg_1081

30. Phosphatidylglycerol synthase (n-C16:1), EC 2.7.8.5
   Glycerol-3-phosphate + CDP-1,2-dihexadec-9-enoylglycerol ⇌ CMP + Phosphatidylglycerophosphate dihexadec-9-enoyl  (cytosol)
   Genes: peg_4492

31. phosphatidylglycerol phosphate phosphatase (n-C16:1), EC 3.1.3.27
   H2O + Phosphatidylglycerophosphate dihexadec-9-enoyl → Phosphate + Phosphatidylglycerol dihexadec-9-enoyl + H+  (cytosol)
   Genes: peg_3029

32. Phosphatidylglycerol synthase (n-C16:0), EC 2.7.8.5
   Glycerol-3-phosphate + CDP-1,2-dihexadecanoylglycerol ⇌ CMP + Phosphatidylglycerophosphate dihexadecanoyl  (cytosol)
   Genes: peg_4492

33. phosphatidylglycerol phosphate phosphatase (n-C16:0), EC 3.1.3.27
   H2O + Phosphatidylglycerophosphate dihexadecanoyl → Phosphate + Phosphatidylglycerol dihexadecanoyl + H+  (cytosol)
   Genes: peg_3029

34. Phospholipase A1 (phosphatidylglycerol, n-C16:0) (periplasm), EC 3.1.1.32
   Phosphatidylglycerol dihexadecanoyl + H2O ⇌ Palmitate + 2-Acyl-sn-glycero-3-phosphoglycerol hexadecanoyl + H+  (cytosol)
   Genes: peg_3553

35. Phospholipase A1 (phosphatidate, n-C16:0) (periplasm), EC 3.1.1.32
   1,2-dihexadecanoyl-sn-glycerol 3-phosphate + H2O ⇌ Palmitate + 2-hexadecanoyl-sn-glycerol 3-phosphate + H+  (cytosol)
   Genes: peg_3553

36. Phospholipase A2 (phosphatidate, n-C16:0) (periplasm), EC 3.1.1.4
   1,2-dihexadecanoyl-sn-glycerol 3-phosphate + H2O ⇌ Palmitate + H+ + 1-hexadecanoyl-sn-glycerol 3-phosphate  (cytosol)
   Genes: peg_3553

37. Phospholipase A2 (phosphatidylethanolamine, n-C16:0) (periplasm), EC 3.1.1.4
   H2O + phosphatidylethanolamine dihexadecanoyl ⇌ Palmitate + 1-Acyl-sn-glycero-3-phosphoethanolamine hexadecanoyl + H+  (cytosol)
   Genes: peg_3553

38. Phospholipase A1 (phosphatidylethanolamine, n-C16:0) (periplasm), EC 3.1.1.32
   H2O + phosphatidylethanolamine dihexadecanoyl ⇌ Palmitate + 2-Acyl-sn-glycero-3-phosphoethanolamine (n-C16:0) + H+  (cytosol)
   Genes: peg_3553

39. Phospholipase A2 (phosphatidylglycerol, n-C16:0) (periplasm), EC 3.1.1.4
   Phosphatidylglycerol dihexadecanoyl + H2O ⇌ Palmitate + H+ + 1-Acyl-sn-glycero-3-phosphoglycerol hexadecanoyl  (cytosol)
   Genes: peg_3553

40. Lysophospholipase L1 (2-acylglycerophosphotidate, n-C16:0) (periplasm), EC 3.1.1.5
   H2O + 1-hexadecanoyl-sn-glycerol 3-phosphate ⇌ Palmitate + Glycerol-3-phosphate + H+  (cytosol)
   Genes: peg_2055 or peg_2355

41. Phosphatidylglycerol synthase (n-C18:1), EC 2.7.8.5
   Glycerol-3-phosphate + CDP-1,2-dioctadec-11-enoylglycerol ⇌ CMP + Phosphatidylglycerophosphate dioctadec-11-enoyl  (cytosol)
   Genes: peg_4492

42. phosphatidylglycerol phosphate phosphatase (n-C18:1), EC 3.1.3.27
   H2O + Phosphatidylglycerophosphate dioctadec-11-enoyl → Phosphate + Phosphatidylglycerol dioctadec-11-enoyl + H+  (cytosol)
   Genes: peg_3029

43. Phospholipase A1 (phosphatidylglycerol, n-C18:1) (periplasm), EC 3.1.1.32
   H2O + Phosphatidylglycerol dioctadec-11-enoyl ⇌ octadecenoate + 2-Acyl-sn-glycero-3-phosphoglycerol octadec-11-enoyl + H+  (cytosol)
   Genes: peg_3553

44. Phospholipase A1 (phosphatidate, n-C18:1) (periplasm), EC 3.1.1.32
   H2O + 1,2-dioctadec-11-enoyl-sn-glycerol 3-phosphate ⇌ octadecenoate + H+ + 2-octadec-11-enoyl-sn-glycerol 3-phosphate  (cytosol)
   Genes: peg_3553

45. Phospholipase A2 (phosphatidate, n-C18:1) (periplasm), EC 3.1.1.4
   H2O + 1,2-dioctadec-11-enoyl-sn-glycerol 3-phosphate ⇌ octadecenoate + 1-octadec-11-enoyl-sn-glycerol 3-phosphate + H+  (cytosol)
   Genes: peg_3553

46. Phospholipase A1 (phosphatidylethanolamine, n-C18:1) (periplasm), EC 3.1.1.32
   phosphatidylethanolamine dioctadec-11-enoyl + H2O ⇌ octadecenoate + 2-Acyl-sn-glycero-3-phosphoethanolamine octadec-11-enoyl + H+  (cytosol)
   Genes: peg_3553

47. Phospholipase A2 (phosphatidylethanolamine, n-C18:1) (periplasm), EC 3.1.1.4
   phosphatidylethanolamine dioctadec-11-enoyl + H2O ⇌ octadecenoate + H+ + L-2-Lysophosphatidylethanolamine  (cytosol)
   Genes: peg_3553

48. Phospholipase A2 (phosphatidylethanolamine, n-C18:0) (periplasm)
   H2O + phosphatidylethanolamine dioctadecanoyl ⇌ ocdca_C18H35O2 + 3 H+ + L-2-Lysophosphatidylethanolamine  (cytosol)
   Genes: peg_3553

49. Phospholipase A2 (phosphatidate, n-C18:0) (periplasm)
   H2O + 1,2-dioctadecanoyl-sn-glycerol 3-phosphate ⇌ 1-octadecanoyl-sn-glycerol 3-phosphate + ocdca_C18H35O2 + H+  (cytosol)
   Genes: peg_3553

50. Phospholipase A1 (phosphatidylglycerol, n-C18:0) (periplasm)
   H2O + Phosphatidylglycerol dioctadecanoyl ⇌ 2-Acyl-sn-glycero-3-phosphoglycerol octadecanoyl + ocdca_C18H35O2 + H+  (cytosol)
   Genes: peg_3553

51. Phospholipase A1 (phosphatidylethanolamine, n-C18:0) (periplasm)
   H2O + phosphatidylethanolamine dioctadecanoyl ⇌ ocdca_C18H35O2 + 2-Acyl-sn-glycero-3-phosphoethanolamine (n-C18:0) + H+  (cytosol)
   Genes: peg_3553

52. Phospholipase A1 (phosphatidate, n-C18:0) (periplasm)
   H2O + 1,2-dioctadecanoyl-sn-glycerol 3-phosphate ⇌ ocdca_C18H35O2 + 2-octadecanoyl-sn-glycerol 3-phosphate + H+  (cytosol)
   Genes: peg_3553

53. Lysophospholipase L2 (2-acylglycerophosphoglycerol, n-C18:0)
   2-Acyl-sn-glycero-3-phosphoglycerol octadecanoyl + H2O ⇌ ocdca_C18H35O2 + H+ + Glycerophosphoglycerol  (cytosol)
   Genes: peg_2055 or peg_2355

54. Lysophospholipase L1 (2-acylglycerophosphoglycerol, n-C18:0) (periplasm)
   H2O + 1-Acyl-sn-glycero-3-phosphoglycerol octadecanoyl ⇌ ocdca_C18H35O2 + H+ + Glycerophosphoglycerol  (cytosol)
   Genes: peg_2055 or peg_2355

55. Lysophospholipase L2 (2-acylglycerophosphoglycerol, n-C18:1), EC 3.1.1.5
   H2O + 2-Acyl-sn-glycero-3-phosphoglycerol octadec-11-enoyl ⇌ octadecenoate + H+ + Glycerophosphoglycerol  (cytosol)
   Genes: peg_2055 or peg_2355

56. Lysophospholipase L2 (2-acylglycerophosphoglycerol, n-C18:0), EC 3.1.1.5
   2-Acyl-sn-glycero-3-phosphoglycerol octadecanoyl + H2O ⇌ ocdca + H+ + Glycerophosphoglycerol  (cytosol)
   Genes: peg_2055 or peg_2355

57. Phospholipase A1 (phosphatidate, n-C18:0) (periplasm), EC 3.1.1.32
   H2O + 1,2-dioctadecanoyl-sn-glycerol 3-phosphate ⇌ ocdca + 2-octadecanoyl-sn-glycerol 3-phosphate + H+  (cytosol)
   Genes: peg_3553

58. Phospholipase A2 (phosphatidate, n-C18:0) (periplasm), EC 3.1.1.4
   H2O + 1,2-dioctadecanoyl-sn-glycerol 3-phosphate ⇌ 1-octadecanoyl-sn-glycerol 3-phosphate + ocdca + H+  (cytosol)
   Genes: peg_3553

59. Phospholipase A1 (phosphatidylethanolamine, n-C18:0) (periplasm), EC 3.1.1.32
   H2O + phosphatidylethanolamine dioctadecanoyl ⇌ ocdca + 2-Acyl-sn-glycero-3-phosphoethanolamine (n-C18:0) + H+  (cytosol)
   Genes: peg_3553

60. Phospholipase A1 (phosphatidylglycerol, n-C18:0) (periplasm), EC 3.1.1.32
   H2O + Phosphatidylglycerol dioctadecanoyl ⇌ 2-Acyl-sn-glycero-3-phosphoglycerol octadecanoyl + ocdca + H+  (cytosol)
   Genes: peg_3553

61. Phospholipase A2 (phosphatidylethanolamine, n-C18:0) (periplasm), EC 3.1.1.4
   H2O + phosphatidylethanolamine dioctadecanoyl ⇌ ocdca + 3 H+ + L-2-Lysophosphatidylethanolamine  (cytosol)
   Genes: peg_3553

62. Phospholipase A2 (phosphatidylglycerol, n-C18:0) (periplasm), EC 3.1.1.4
   H2O + Phosphatidylglycerol dioctadecanoyl ⇌ 1-Acyl-sn-glycero-3-phosphoglycerol octadecanoyl + ocdca + H+  (cytosol)
   Genes: peg_3553

63. Lysophospholipase L2 (2-acylglycerophosphotidate, n-C18:0), EC 3.1.1.5
   H2O + 2-octadecanoyl-sn-glycerol 3-phosphate ⇌ Glycerol-3-phosphate + ocdca + H+  (cytosol)
   Genes: peg_2055 or peg_2355

64. Phosphatidylglycerol synthase (n-C18:0), EC 2.7.8.5
   CDP-1,2-dioctadecanoylglycerol + Glycerol-3-phosphate ⇌ Phosphatidylglycerophosphate dioctadecanoyl + CMP  (cytosol)
   Genes: peg_4492

65. phosphatidylglycerol phosphate phosphatase (n-C18:0), EC 3.1.3.27
   Phosphatidylglycerophosphate dioctadecanoyl + H2O → Phosphate + H+ + Phosphatidylglycerol dioctadecanoyl  (cytosol)
   Genes: peg_3029

66. stearoyl-cardiolipin synthase
   2 Phosphatidylglycerol dioctadecanoyl ⇌ Stearoylcardiolipin (B. subtilis) + Glycerol  (cytosol)
   Genes: peg_4788

67. isohexadecanoyl-cardiolipin synthase
   2 Diisohexadecanoylphosphatidylglycerol ⇌ Isohexadecanoylcardiolipin (B. subtilis) + Glycerol  (cytosol)
   Genes: peg_4788

68. anteisopentadecanoyl-cardiolipin synthase
   2 Dianteisopentadecanoylphosphatidylglycerol ⇌ Anteisopentadecanoylcardiolipin (B. subtilis) + Glycerol  (cytosol)
   Genes: peg_4788

69. isopentadecanoyl-cardiolipin synthase
   2 Diisopentadecanoylphosphatidylglycerol ⇌ Isopentadecanoylcardiolipin (B. subtilis) + Glycerol  (cytosol)
   Genes: peg_4788

70. myristoyl-cardiolipin synthase
   2 Phosphatidylglycerol ditetradecanoyl ⇌ Myristoylcardiolipin (B. subtilis) + Glycerol  (cytosol)
   Genes: peg_4788

71. palmitoyl-cardiolipin synthase
   2 Phosphatidylglycerol dihexadecanoyl ⇌ Palmitoylcardiolipin (B. subtilis) + Glycerol  (cytosol)
   Genes: peg_4788

72. isotetradecanoyl-cardiolipin synthase
   2 Diisotetradecanoylphosphatidylglycerol ⇌ Isotetradecanoylcardiolipin (B. subtilis) + Glycerol  (cytosol)
   Genes: peg_4788

73. anteisoheptadecanoyl-cardiolipin synthase
   2 Dianteisoheptadecanoylphosphatidylglycerol ⇌ Anteisoheptadecanoylcardiolipin (B. subtilis) + Glycerol  (cytosol)
   Genes: peg_4788

74. isoheptadecanoyl-cardiolipin synthase
   2 Diisoheptadecanoylphosphatidylglycerol ⇌ Isoheptadecanoylcardiolipin (B. subtilis) + Glycerol  (cytosol)
   Genes: peg_4788

75. Phospholipase A2 (phosphatidylglycerol, n-C18:0) (periplasm)
   H2O + Phosphatidylglycerol dioctadecanoyl ⇌ 1-Acyl-sn-glycero-3-phosphoglycerol octadecanoyl + ocdca_C18H35O2 + H+  (cytosol)
   Genes: peg_3553

76. Lysophospholipase L2 (2-acylglycerophosphoethanolamine, n-C18:0)
   H2O + 2-Acyl-sn-glycero-3-phosphoethanolamine (n-C18:0) ⇌ Glycerophosphoethanolamine + ocdca_C18H35O2 + H+  (cytosol)
   Genes: peg_2055 or peg_2355

77. Lysophospholipase L2 (2-acylglycerophosphoethanolamine, n-C12:0), EC 3.1.1.5
   2-Acyl-sn-glycero-3-phosphoethanolamine dodecanoyl + H2O ⇌ Glycerophosphoethanolamine + ddca + H+  (cytosol)
   Genes: peg_2055 or peg_2355

78. Lysophospholipase L2 (2-acylglycerophosphoethanolamine, n-C14:0), EC 3.1.1.5
   H2O + 2-Acyl-sn-glycero-3-phosphoethanolamine tetradecanoyl ⇌ Myristic acid + Glycerophosphoethanolamine + H+  (cytosol)
   Genes: peg_2055 or peg_2355

79. Lysophospholipase L2 (2-acylglycerophosphoethanolamine, n-C16:0), EC 3.1.1.5
   H2O + 2-Acyl-sn-glycero-3-phosphoethanolamine (n-C16:0) ⇌ Glycerophosphoethanolamine + Palmitate + H+  (cytosol)
   Genes: peg_2055 or peg_2355

80. Lysophospholipase L2 (2-acylglycerophosphotidate, n-C16:0), EC 3.1.1.5
   H2O + 2-hexadecanoyl-sn-glycerol 3-phosphate ⇌ Palmitate + Glycerol-3-phosphate + H+  (cytosol)
   Genes: peg_2055 or peg_2355

81. Lysophospholipase L2 (2-acylglycerophosphotidate, n-C18:0)
   H2O + 2-octadecanoyl-sn-glycerol 3-phosphate ⇌ Glycerol-3-phosphate + ocdca_C18H35O2 + H+  (cytosol)
   Genes: peg_2055 or peg_2355

82. Lysophospholipase L1 (2-acylglycerophosphotidate, n-C18:0) (periplasm)
   H2O + 1-octadecanoyl-sn-glycerol 3-phosphate ⇌ Glycerol-3-phosphate + ocdca_C18H35O2 + H+  (cytosol)
   Genes: peg_2055 or peg_2355

83. Phosphatidylglycerol synthase (n-C14:0), EC 2.7.8.5
   Glycerol-3-phosphate + CDP-1,2-ditetradecanoylglycerol ⇌ CMP + Phosphatidylglycerophosphate ditetradecanoyl  (cytosol)
   Genes: peg_4492

84. phosphatidylglycerol phosphate phosphatase (n-C14:0), EC 3.1.3.27
   H2O + Phosphatidylglycerophosphate ditetradecanoyl → Phosphate + Phosphatidylglycerol ditetradecanoyl + H+  (cytosol)
   Genes: peg_3029

85. Phospholipase A1 (phosphatidylglycerol, n-C14:0) (periplasm), EC 3.1.1.32
   H2O + Phosphatidylglycerol ditetradecanoyl ⇌ Myristic acid + H+ + 2-Acyl-sn-glycero-3-phosphoglycerol tetradecanoyl  (cytosol)
   Genes: peg_3553

86. Phospholipase A1 (phosphatidate, n-C14:0) (periplasm), EC 3.1.1.32
   1,2-ditetradecanoyl-sn-glycerol 3-phosphate + H2O ⇌ Myristic acid + H+ + 2-tetradecanoyl-sn-glycerol 3-phosphate  (cytosol)
   Genes: peg_3553

87. Phospholipase A1 (phosphatidylethanolamine, n-C14:0) (periplasm), EC 3.1.1.32
   H2O + phosphatidylethanolamine ditetradecanoyl ⇌ Myristic acid + H+ + 2-Acyl-sn-glycero-3-phosphoethanolamine tetradecanoyl  (cytosol)
   Genes: peg_3553

88. Phospholipase A2 (phosphatidate, n-C14:0) (periplasm), EC 3.1.1.4
   1,2-ditetradecanoyl-sn-glycerol 3-phosphate + H2O ⇌ Myristic acid + 1-tetradecanoyl-sn-glycerol 3-phosphate + H+  (cytosol)
   Genes: peg_3553

89. Phospholipase A2 (phosphatidylethanolamine, n-C14:0) (periplasm), EC 3.1.1.4
   H2O + phosphatidylethanolamine ditetradecanoyl ⇌ Myristic acid + H+ + 1-Acyl-sn-glycero-3-phosphoethanolamine tetradecanoyl  (cytosol)
   Genes: peg_3553

90. Phospholipase A2 (phosphatidylglycerol, n-C14:0) (periplasm), EC 3.1.1.4
   H2O + Phosphatidylglycerol ditetradecanoyl ⇌ Myristic acid + 1-Acyl-sn-glycero-3-phosphoglycerol tetradecanoyl + H+  (cytosol)
   Genes: peg_3553

91. Lysophospholipase L1 (2-acylglycerophosphotidate, n-C14:0) (periplasm), EC 3.1.1.5
   H2O + 1-tetradecanoyl-sn-glycerol 3-phosphate ⇌ Myristic acid + Glycerol-3-phosphate + H+  (cytosol)
   Genes: peg_2055 or peg_2355

92. Phosphatidylglycerol synthase (n-C12:0), EC 2.7.8.5
   CDP-1,2-didodecanoylglycerol + Glycerol-3-phosphate ⇌ CMP + Phosphatidylglycerophosphate didodecanoyl  (cytosol)
   Genes: peg_4492

93. phosphatidylglycerol phosphate phosphatase (n-C14:0), EC 3.1.3.27
   H2O + Phosphatidylglycerophosphate didodecanoyl → Phosphate + H+ + Phosphatidylglycerol didodecanoyl  (cytosol)
   Genes: peg_3029

94. Phospholipase A1 (phosphatidylglycerol, n-C12:0) (periplasm), EC 3.1.1.32
   H2O + Phosphatidylglycerol didodecanoyl ⇌ ddca + 2-Acyl-sn-glycero-3-phosphoglycerol dodecanoyl + H+  (cytosol)
   Genes: peg_3553

95. Phospholipase A1 (phosphatidate, n-C12:0) (periplasm), EC 3.1.1.32
   H2O + 1,2-didodecanoyl-sn-glycerol 3-phosphate ⇌ 2-dodecanoyl-sn-glycerol 3-phosphate + ddca + H+  (cytosol)
   Genes: peg_3553

96. Phospholipase A1 (phosphatidylethanolamine, n-C12:0) (periplasm), EC 3.1.1.32
   H2O + phosphatidylethanolamine didodecanoyl ⇌ 2-Acyl-sn-glycero-3-phosphoethanolamine dodecanoyl + ddca + H+  (cytosol)
   Genes: peg_3553

97. Phospholipase A2 (phosphatidate, n-C12:0) (periplasm), EC 3.1.1.4
   H2O + 1,2-didodecanoyl-sn-glycerol 3-phosphate ⇌ 1-dodecanoyl-sn-glycerol 3-phosphate + ddca + H+  (cytosol)
   Genes: peg_3553

98. Phospholipase A2 (phosphatidylethanolamine, n-C12:0) (periplasm), EC 3.1.1.4
   H2O + phosphatidylethanolamine didodecanoyl ⇌ ddca + 1-Acyl-sn-glycero-3-phosphoethanolamine dodecanoyl + H+  (cytosol)
   Genes: peg_3553

99. Phospholipase A2 (phosphatidylglycerol, n-C12:0) (periplasm), EC 3.1.1.4
   H2O + Phosphatidylglycerol didodecanoyl ⇌ ddca + H+ + 1-Acyl-sn-glycero-3-phosphoglycerol dodecanoyl  (cytosol)
   Genes: peg_3553

100. Lysophospholipase L1 (2-acylglycerophosphotidate, n-C12:0) (periplasm), EC 3.1.1.5
   1-dodecanoyl-sn-glycerol 3-phosphate + H2O ⇌ ddca + Glycerol-3-phosphate + H+  (cytosol)
   Genes: peg_2055 or peg_2355

101. Phosphatidylglycerol synthase (n-C14:1), EC 2.7.8.5
   Glycerol-3-phosphate + CDP-1,2-ditetradec-7-enoylglycerol ⇌ CMP + Phosphatidylglycerophosphate ditetradec-7-enoyl  (cytosol)
   Genes: peg_4492

102. phosphatidylglycerol phosphate phosphatase (n-C14:1), EC 3.1.3.27
   H2O + Phosphatidylglycerophosphate ditetradec-7-enoyl → Phosphate + H+ + Phosphatidylglycerol ditetradec-7-enoyl  (cytosol)
   Genes: peg_3029

103. Phospholipase A1 (phosphatidylglycerol, n-C14:1) (periplasm), EC 3.1.1.32
   H2O + Phosphatidylglycerol ditetradec-7-enoyl ⇌ 2-Acyl-sn-glycero-3-phosphoglycerol tetradec-7-enoyl + tetradecenoate + H+  (cytosol)
   Genes: peg_3553

104. Phospholipase A1 (phosphatidate, n-C14:1) (periplasm), EC 3.1.1.32
   H2O + 1,2-ditetradec-7-enoyl-sn-glycerol 3-phosphate ⇌ 2-tetradec-7-enoyl-sn-glycerol 3-phosphate + tetradecenoate + H+  (cytosol)
   Genes: peg_3553

105. Phospholipase A1 (phosphatidylethanolamine, n-C14:1) (periplasm), EC 3.1.1.32
   H2O + phosphatidylethanolamine ditetradec-7-enoyl ⇌ 2-Acyl-sn-glycero-3-phosphoethanolamine tetradec-7-enoyl + tetradecenoate + H+  (cytosol)
   Genes: peg_3553

106. Phospholipase A2 (phosphatidate, n-C14:1) (periplasm), EC 3.1.1.4
   H2O + 1,2-ditetradec-7-enoyl-sn-glycerol 3-phosphate ⇌ 1-tetradec-7-enoyl-sn-glycerol 3-phosphate + tetradecenoate + H+  (cytosol)
   Genes: peg_3553

107. Phospholipase A2 (phosphatidylethanolamine, n-C14:1) (periplasm), EC 3.1.1.4
   H2O + phosphatidylethanolamine ditetradec-7-enoyl ⇌ 1-Acyl-sn-glycero-3-phosphoethanolamine tetradec-7-enoyl + tetradecenoate + H+  (cytosol)
   Genes: peg_3553

108. Phospholipase A2 (phosphatidylglycerol, n-C14:1) (periplasm), EC 3.1.1.4
   H2O + Phosphatidylglycerol ditetradec-7-enoyl ⇌ 1-Acyl-sn-glycero-3-phosphoglycerol tetradec-7-enoyl + tetradecenoate + H+  (cytosol)
   Genes: peg_3553

109. Lysophospholipase L1 (2-acylglycerophosphotidate, n-C14:1) (periplasm), EC 3.1.1.5
   H2O + 1-tetradec-7-enoyl-sn-glycerol 3-phosphate ⇌ Glycerol-3-phosphate + tetradecenoate + H+  (cytosol)
   Genes: peg_2055 or peg_2355

110. glycerol-3-phosphate dehydrogenase (menaquinone-8), EC 1.1.99.5
   Glycerol-3-phosphate + Menaquinone 8 → Glycerone-phosphate + Menaquinol 8  (cytosol)
   Genes: peg_2382 or peg_3624 or peg_3625 or peg_3626

111. Glycerone phosphate phosphohydrolase (alkaline optimum), EC 3.1.3.1, 3.1.3.2
   Glycerone-phosphate + H2O → Glycerone + Phosphate + H+  (cytosol)
   Genes: peg_380

112. fumarate reductase, EC 1.3.99.1
   Fumarate + Menaquinol 8 ⇌ Succinate + Menaquinone 8  (cytosol)
   Genes: peg_5574 or peg_5573 or peg_3281 or peg_3282 or peg_3283 or peg_5572 or peg_5571 or peg_3284

113. O-Succinyl-L-homoserine succinate-lyase (adding cysteine), EC 2.5.1.48
   Cystathionine + Succinate + H+ ⇌ O-Succinyl-L-homoserine + L-Cysteine  (cytosol)
   Genes: peg_2484

114. thiazole phosphate synthesis
   ATP + 1-deoxy-D-xylulose5-phosphate + L-Tyrosine + L-Cysteine → AMP + H2O + 4-Methyl-5--2-phosphoethyl-thiazole + L-Alanine + 4-Hydroxy-benzylalcohol + PPi + CO2  (cytosol)
   Genes: peg_3037 or peg_5227 or peg_2328 or peg_2327 or peg_1973 or peg_2325 or peg_2974

115. Protein synthesis (B. subtilis)
   0.4928 L-Glutamine + 0.3329 L-Phenylalanine + 0.2801 L-Asparagine + 0.5107 L-Isoleucine + 0.5807 L-Valine + 0.6114 L-Lysine + 0.4928 L-Glutamate + 0.2801 L-Aspartate + 0.3526 L-Threonine + 0.3041 L-Proline + 0.6555 L-Leucine + 0.7723 Glycine + 0.2145 L-Methionine + 0.5051 L-Alanine + 0.1546 L-Histidine + 0.3653 L-Arginine + 0.2097 L-Tyrosine + 0.1073 L-Cysteine + 0.1028 L-Tryptophan + 0.4091 L-Serine ⇌ Protein  (cytosol)
   Genes: peg_2573 or peg_5127 or peg_2572 or peg_2571 or peg_3302 or peg_2570 or peg_2575 or peg_4596 or peg_5202 or peg_2568 or peg_2567 or peg_2842 or peg_4426 or peg_3337 or peg_1319 or peg_4427 or peg_4428 or peg_2562 or peg_4422 or peg_2561 or peg_4423 or peg_2285 or peg_2560 or peg_3973 or peg_5756 or peg_2284 or peg_4425 or peg_2566 or peg_2565 or peg_5276 or peg_2564 or peg_4420 or peg_2563 or peg_4421 or peg_5273 or peg_2481 or peg_2559 or peg_3407 or peg_2558 or peg_5629 or peg_2557 or peg_2799 or peg_2556 or peg_3404 or peg_5628 or peg_2714 or peg_2758 or peg_5627 or peg_2551 or peg_5545 or peg_2231 or peg_2550 or peg_420 or peg_2511 or peg_2555 or peg_2554 or peg_5540 or peg_2553 or peg_5543 or peg_2552 or peg_5542 or peg_5185 or peg_2427 or peg_2548 or peg_2988 or peg_2426 or peg_2820 or peg_2549 or peg_2621 or peg_5178 or peg_2543 or peg_2620 or peg_5452 or peg_2542 or peg_5451 or peg_5176 or peg_3350 or peg_5291 or peg_3429 or peg_2816 or peg_3107 or peg_2659

116. aminopeptidase
   H2O + ala-L-glu-L ⇌ L-Alanine + L-Glutamate  (cytosol)
   Genes: peg_5203 or peg_4029 or peg_3791 or peg_2982 or peg_2981 or peg_2715 or peg_3060

117. 4-Hydroxy-L-glutamate:2-oxoglutarate aminotransferase, EC 2.6.1.23
   2-Oxoglutarate + 4-Hydroxy-L-glutamate ⇌ L-Glutamate + 4-Hydroxy-2-oxoglutarate  (cytosol)
   Genes: peg_35 or peg_746 or peg_4603

118. (5-Glutamyl)-peptide:amino-acid 5-glutamyltransferase, EC 2.3.2.2
   L-Glutamate + H+ + L-3-Cyanoalanine → H2O + CO2 + gamma-Glutamyl-3-aminopropiononitrile  (cytosol)
   Genes: peg_5700

119. 10-Formyltetrahydrofolate:L-glutamate ligase (ADP-forming), EC 6.3.2.12, 6.3.2.17
   10-Formyltetrahydrofolate + ATP + L-Glutamate → Phosphate + ADP + 10-Formyl-THF-L-glutamate + H+  (cytosol)
   Genes: peg_4922

120. aminopeptidase
   H2O + gly-glu-L ⇌ Glycine + L-Glutamate  (cytosol)
   Genes: peg_5203 or peg_4029 or peg_3791 or peg_2982 or peg_2981 or peg_2715 or peg_3060

121. aminopeptidase, EC 3.4.13.18
   L-alanylglycine + H2O ⇌ Glycine + L-Alanine  (cytosol)
   Genes: peg_5203 or peg_4029 or peg_3791 or peg_2982 or peg_2981 or peg_2715 or peg_3060

122. aminopeptidase
   H2O + gly-asn-L ⇌ Glycine + L-Asparagine  (cytosol)
   Genes: peg_5203 or peg_4029 or peg_3791 or peg_2982 or peg_2981 or peg_2715 or peg_3060

123. aminopeptidase, EC 3.4.13.18
   Gly-Gln + H2O ⇌ L-Glutamine + Glycine  (cytosol)
   Genes: peg_5203 or peg_4029 or peg_3791 or peg_2982 or peg_2981 or peg_2715 or peg_3060

124. Gly-Leu aminopeptidase, EC 3.4.11.2
   Gly-Leu + H2O ⇌ L-Leucine + Glycine  (cytosol)
   Genes: peg_5203 or peg_4029 or peg_3791 or peg_2982 or peg_2981 or peg_2715 or peg_3060

125. Gly-Phe aminopeptidase, EC 3.4.11.2
   H2O + Gly-Phe ⇌ L-Phenylalanine + Glycine  (cytosol)
   Genes: peg_5203 or peg_4029 or peg_3791 or peg_2982 or peg_2981 or peg_2715 or peg_3060

126. Gly-Try aminopeptidase, EC 3.4.11.2
   H2O + Gly-Tyr ⇌ Glycine + L-Tyrosine  (cytosol)
   Genes: peg_5203 or peg_4029 or peg_3791 or peg_2982 or peg_2981 or peg_2715 or peg_3060

127. Gly-Cys aminopeptidase, EC 3.4.11.2
   H2O + Gly-Cys ⇌ Glycine + L-Cysteine  (cytosol)
   Genes: peg_5203 or peg_4029 or peg_3791 or peg_2982 or peg_2981 or peg_2715 or peg_3060

128. aminopeptidase, EC 3.4.13.18
   gly-asp-L + H2O ⇌ Glycine + L-Aspartate  (cytosol)
   Genes: peg_5203 or peg_4029 or peg_3791 or peg_2982 or peg_2981 or peg_2715 or peg_3060

129. aminopeptidase, EC 3.4.13.18
   H2O + Gly-Met ⇌ Glycine + L-Methionine  (cytosol)
   Genes: peg_5203 or peg_4029 or peg_3791 or peg_2982 or peg_2981 or peg_2715 or peg_3060

130. aldehyde dehydrogenase (aminoacetaldehyde, NAD)
   NAD + H2O + Aminoacetaldehyde ⇌ NADH + Glycine + 2 H+  (cytosol)
   Genes: peg_2350 or peg_322 or peg_1763 or peg_922

131. aminopeptidase
   H2O + met-L-ala-L + H+ ⇌ L-Methionine + L-Alanine  (cytosol)
   Genes: peg_5203 or peg_4029 or peg_3791 or peg_2982 or peg_2981 or peg_2715 or peg_3060

132. aminopeptidase, EC 3.4.13.18
   H2O + Ala-His ⇌ L-Alanine + L-Histidine  (cytosol)
   Genes: peg_5203 or peg_4029 or peg_3791 or peg_2982 or peg_2981 or peg_2715 or peg_3060

133. aminopeptidase, EC 3.4.13.18
   Ala-Leu + H2O ⇌ L-Leucine + L-Alanine  (cytosol)
   Genes: peg_5203 or peg_4029 or peg_3791 or peg_2982 or peg_2981 or peg_2715 or peg_3060

134. aminopeptidase
   ala-L-Thr-L + H2O ⇌ L-Alanine + L-Threonine  (cytosol)
   Genes: peg_5203 or peg_4029 or peg_3791 or peg_2982 or peg_2981 or peg_2715 or peg_3060

135. N-Acetylmuramoyl-Ala amidohydrolase, EC 3.5.1.28
   H2O + N-Acetylmuramoyl-Ala ⇌ L-Alanine + N-Acetyl-D-muramoate  (cytosol)
   Genes: peg_3581

136. aminopeptidase, EC 3.4.13.18
   Ala-Gln + H2O ⇌ L-Glutamine + L-Alanine  (cytosol)
   Genes: peg_5203 or peg_4029 or peg_3791 or peg_2982 or peg_2981 or peg_2715 or peg_3060

137. aminopeptidase, EC 3.4.13.18
   ala-L-asp-L + H2O ⇌ L-Alanine + L-Aspartate  (cytosol)
   Genes: peg_5203 or peg_4029 or peg_3791 or peg_2982 or peg_2981 or peg_2715 or peg_3060

138. cysteine synthase (Thiosulfate), EC 2.5.1.47, 2.5.1.49
   O-Acetyl-L-serine + trdrd + H2S2O3 ⇌ Acetate + trdox + Sulfite + L-Cysteine  (cytosol)
   Genes: peg_3096

139. Citrate oxaloacetate-lyase ((pro-3S)-CH2COO- -->acetate), EC 4.1.3.6
   Citrate ⇌ Acetate + Oxaloacetate  (cytosol)
   Genes: peg_4550 and peg_4549